JB_bin_30_pep (JianfengLiu1/Biohydrogen_GEMs_iMeta): genome-scale metabolic model of an organism or community that the file does not name
File JB_bin_30_pep.xml in the GitHub repository JianfengLiu1/Biohydrogen_GEMs_iMeta.

The model has 1227 reactions, 862 metabolites and 395 genes. Metabolites by compartment: cytosol 636, extracellular space 133, periplasm 93.
The model file names no subsystems; reactions are grouped by the subsystem or pathway that their identifiers have in BiGG, VMH, KEGG or MetaCyc, so a group may be only a fragment of its pathway.

Subsystems (reactions, genes):
- Exchange and demand reactions: 134, 0
- Nucleotide Salvage Pathway: 88, 30
- Cofactor and Prosthetic Group Biosynthesis: 83, 55
- Transport: 59, 27
- Alternate Carbon Metabolism: 54, 36
- Transport, Inner Membrane: 53, 14
- Glycerophospholipid metabolism: 48, 5
- Cell Envelope Biosynthesis: 42, 17
- Transport, extracellular: 26, 8
- Reactions with no subsystem: 22, 12
- Purine and Pyrimidine Biosynthesis: 22, 19
- Membrane Lipid Metabolism: 21, 7
- Valine, leucine, and isoleucine metabolism: 20, 11
- Tyrosine, Tryptophan, and Phenylalanine Metabolism: 20, 17
- Murein Recycling: 19, 12
- Transport, Outer Membrane Porin: 19, 0
- Arginine and proline metabolism: 19, 14
- Glycolysis / Gluconeogenesis: 19, 22
- Nucleotide Metabolism: 17, 4
- Methionine Metabolism: 17, 11
- Pyrimidine metabolism: 16, 2
- Threonine and Lysine Metabolism: 14, 9
- Inorganic Ion Transport and Metabolism: 13, 6
- Folate Metabolism: 12, 11
- Cofactor and Prosthetic Group Metabolism: 12, 8
- Pentose phosphate pathway: 12, 11
- PHAs Metabolism: 10, 1
- Cysteine Metabolism: 10, 13
- Citric Acid Cycle: 10, 10
- Amino Acid Metabolism: 10, 4
- Histidine metabolism: 10, 9
- Valine, leucine and isoleucine degradation: 10, 7
- Murein Biosynthesis: 10, 4
- Fatty Acid Metabolism: 9, 0
- Butanoate metabolism: 9, 5
- Lipids: 9, 4
- Purine metabolism: 9, 6
- Oxidative Phosphorylation: 9, 8
- Metabolite Repair: 8, 2
- Aromatic Compound degradation: 7, 1
- Amino acids and related molecules: 7, 3
- Glycine and Serine Metabolism: 7, 5
- Fatty Acid Degradation: 6, 2
- Selenoamino acid metabolism: 6, 3
- Fructose and mannose metabolism: 6, 3
- Lipid Metabolism: 5, 2
- Lysine metabolism: 5, 2
- Pyruvate metabolism: 5, 7
- Nitrogen metabolism: 5, 4
- Alanine and Aspartate Metabolism: 5, 7
- Heavy Metal Tolerance: 5, 2
- Vitamins and Cofactor Biosynthesis: 5, 3
- Secondary transporters: 4, 4
- Transport, Outer Membrane: 4, 0
- Central Metabolism: 4, 4
- Starch and sucrose metabolism: 4, 5
- Galactose metabolism: 4, 2
- Folate biosynthesis: 4, 2
- Fatty acid synthesis: 4, 5
- Glutamate metabolism: 4, 5
- NAD Metabolism: 4, 2
- Riboflavin metabolism: 3, 3
- Propanoate metabolism: 3, 2
- Nucleotides: 3, 3
- TCA cycle: 3, 3
- Stickland Reaction: 3, 1
- Glyoxylate and dicarboxylate metabolism: 3, 3
- Lysine biosynthesis: 3, 1
- Fatty acid activation: 3, 1
- Anaplerotic Reactions: 3, 1
- Mannan Metabolism: 3, 1
- Vitamin B6 metabolism: 3, 1
- Xylan Metabolism: 3, 3
- Alternate Carbon: 2, 1
- Pantothenate and CoA biosynthesis: 2, 2
- Energy Production and Conversion: 2, 2
- Glycine, serine and threonine metabolism: 2, 2
- Methylglyoxal Metabolism: 2, 2
- Alternate Carbon and Nitrogen source, Dipeptide Metabolism: 2, 1
- Nicotinate and nicotinamide metabolism: 2, 1
- Terpenoid backbone biosynthesis: 2, 1
- Transport, solvent extrusion: 2, 3
- Lysine degradation: 2, 1
- Glucan Metabolism: 2, 2
- Carbohydrate Metabolism: 2, 1
- Channel-type facilitator: 2, 4
- Carbohydrates and related molecules: 2, 2
- ATP-driven transport: 2, 1
- Biomass and maintenance functions: 2, 2
- 1 2 Propanediol Catabolism: 1, 0
- Pentose and glucuronate interconversions: 1, 1
- Nucleotides and nucleic acids: 1, 1
- Purine metabolism (De novo): 1, 0
- Transport, ABC system: 1, 0
- Glycerolipid metabolism: 1, 1
- Ubiquinone Biosynthesis: 1, 0
- Phenylalanine, tyrosine and tryptophan biosynthesis: 1, 2
- Cofactor and Prosthetic Group Biosynthesis, Pantothenate and CoA Biosynthesis: 1, 0
- Sulfur metabolism: 1, 2
- Cellulose Metabolism: 1, 1
- Carbon metabolism: 1, 0
- Alternate Carbon and Nitrogen source, D Amino acids Metabolism: 1, 0
- Energy Metabolism: 1, 1
- Coenzymes and prosthetic groups: 1, 0
- Iron uptake and metabolism: 1, 0
- Photosynthesis: 1, 1
- One carbon pool by folate: 1, 1
- Vitamin B12 and protoheme metabolism: 1, 1
- Photorespiration/Glyoxylate Degredation: 1, 1
- Glutathione metabolism: 1, 0
- Fatty acid elongation: 1, 3
- L-alpha-aminoadipic acid (L-AAA) biosynthesis: 1, 0
- Laminarine Metabolism: 1, 2
- Cofactor and Prosthetic Group Biosynthesis, Terpenoid backbone biosynthesis: 1, 1
- Cofactor biosynthesis: Folate biosynthesis: 1, 1
- Other: 1, 0
- Tryptophan metabolism: 1, 1
- Gluconeogenesis: 1, 1
- CoA Biosynthesis: 1, 1
- Amino acid metabolism: Proline and Arginine metabolism: 1, 0
- Pyridoxine Metabolism: 1, 1
- Redox Metabolism: 1, 0
- ROS Detoxification: 1, 1
- Phosphate and sulfur: 1, 2
- Nucleotide interconversion: 1, 0
- PEP-dependent transporter: 1, 0
- Aminosugar metabolism: 1, 1
- Cell Wall/Membrane/Envelope Metabolism: 1, 1
- Aminosugars metabolism: 1, 0
- Thiamine metabolism: 1, 0
- Wood Ljungadhl Pathway: 1, 0
- Amino sugar metabolism: 1, 0
- Cofactor and Prosthetic Group Biosynthesis, Thiamine Metabolism: 1, 0
- Intracellular demand: 1, 0

Biomass reaction Biomass reaction: 0.000223 10-Formyltetrahydrofolate + 0.513689 L-Alanine + 0.000223 S-Adenosyl-L-methionine + 0.295792 L-Arginine + 0.241055 L-Asparagine + 0.241055 L-Aspartate + 54.1248 ATP + 0.005205 Calcium + 0.005205 Chloride + 0.000576 Coenzyme A + 0.0001 Co2+ + 0.133508 CTP + 0.000709 Copper + 0.09158 L-Cysteine + 0.026166 DATP + 0.027017 DCTP + 0.027017 DGTP + 0.026166 DTTP + 0.000223 Flavin adenine dinucleotide oxidized + 0.006715 Fe2+ + 0.007808 Iron (Fe3+) + 0.26316 L-Glutamine + 0.26316 L-Glutamate + 0.612638 Glycine + 0.215096 GTP + 48.6015 H2O + 0.094738 L-Histidine + 0.290529 L-Isoleucine + 0.195193 Potassium + 0.450531 L-Leucine + 0.343161 L-Lysine + 0.153686 L-Methionine + 0.008675 Magnesium + 0.000223 5,10-Methylenetetrahydrofolate + 0.000691 Manganese + 0.0001 Menaquinol 8 + 0.001831 Nicotinamide adenine dinucleotide + 0.000447 Nicotinamide adenine dinucleotide phosphate + 0.185265 L-Phenylalanine + 0.221055 L-Proline + 0.000223 Pyridoxal 5'-phosphate + 0.000223 Riboflavin C17H20N4O6 + 0.215792 L-Serine + 0.004338 Sulfate + 0.000223 5,6,7,8-Tetrahydrofolate + 0.000223 Thiamine diphosphate + 0.253687 L-Threonine + 0.056843 L-Tryptophan + 0.137896 L-Tyrosine + 0.1 Undecaprenyl-diphospho-N-acetylmuramoyl-(N-acetylglucosamine)-L-ala-D-glu-meso-2,6-diaminopimeloyl-D-ala-D-ala + 0.144104 UTP + 0.423162 L-Valine + 0.000341 Zinc => 53.95 ADP + 53.95 H+ + 53.9457 Phosphate + 0.773903 Diphosphate